# One carbon pool by folate - Sinorhizobium meliloti Rm41
KEGG pathway smi00670
Organism: Sinorhizobium meliloti Rm41 (Prokaryotes > Bacteria > Alphaproteobacteria > Sinorhizobium)
The steps and any description are KEGG's general ones. This genome's genes are matched to them by orthology.
Class: Metabolism > Metabolism of cofactors and vitamins

C1-unit interconversion, prokaryotes (module M00140, complete in this genome)
Step 1: Tetrahydrofolate <=> 5,10-Methylenetetrahydrofolate. 5,10-Methylenetetrahydrofolate + Glycine + H2O <=> Tetrahydrofolate + L-Serine (R00945, EC 2.1.2.1). Catalysed by glycine hydroxymethyltransferase: glyA1 (BN406_00943).
Step 2: 5,10-Methylenetetrahydrofolate <=> 5,10-Methenyltetrahydrofolate. 5,10-Methylenetetrahydrofolate + NADP+ <=> 5,10-Methenyltetrahydrofolate + NADPH (R01220, EC 1.5.1.5). Catalysed by methylenetetrahydrofolate dehydrogenase (NADP+) / methenyltetrahydrofolate cyclohydrolase: folD2 (BN406_00309), folD1 (BN406_03215).
Step 3: 5,10-Methenyltetrahydrofolate <=> 10-Formyltetrahydrofolate. 5,10-Methenyltetrahydrofolate + H2O <=> 10-Formyltetrahydrofolate + H+ (R01655, EC 3.5.4.9). Catalysed by methylenetetrahydrofolate dehydrogenase (NADP+) / methenyltetrahydrofolate cyclohydrolase: folD2, folD1.
Step 4: 10-Formyltetrahydrofolate <=> Tetrahydrofolate. Tetrahydrofolate + Formate + ATP <=> ADP + Orthophosphate + 10-Formyltetrahydrofolate (R00943, EC 6.3.4.3). Catalysed by formate--tetrahydrofolate ligase: fhs (BN406_02238).

Betaine biosynthesis, choline => betaine (module M00555, complete in this genome)
Step 1: Choline => Betaine aldehyde. Choline + Acceptor <=> Betaine aldehyde + Reduced acceptor (R01025, EC 1.1.99.1). Catalysed by choline dehydrogenase: betA (BN406_00603).
Step 2: Betaine aldehyde => Betaine. Betaine aldehyde + NAD+ + H2O <=> Betaine + NADH + 2 H+ (R02565, EC 1.2.1.8). Catalysed by betaine-aldehyde dehydrogenase: betB1 (BN406_00604), ALDH10A9 (BN406_03854), betB2 (BN406_04688). Alternatively: Betaine aldehyde + NADP+ + H2O <=> Betaine + NADPH + 2 H+ (R02566, EC 1.2.1.8). Catalysed by betaine-aldehyde dehydrogenase: betB1, ALDH10A9, betB2.

Methionine degradation (module M00035, partly present)
Step 1: L-Methionine => S-Adenosyl-L-methionine. Orthophosphate + Diphosphate + S-Adenosyl-L-methionine <=> ATP + L-Methionine + H2O (R00177, EC 2.5.1.6). Catalysed by S-adenosylmethionine synthetase: metK (BN406_00044).
Step 2: S-Adenosyl-L-methionine => S-Adenosyl-L-homocysteine. Reaction R04858. No gene is listed for this step.
Step 3: S-Adenosyl-L-homocysteine => L-Homocysteine. S-Adenosyl-L-homocysteine + H2O <=> Adenosine + L-Homocysteine (R00192, EC 3.13.2.1). Catalysed by adenosylhomocysteinase: ahcY (BN406_03173).
Step 4: L-Serine + L-Homocysteine => L-Cystathionine. Reaction R01290. No gene is listed for this step.

Further reactions
- N,N-Dimethylglycine => Sarcosine. N,N-Dimethylglycine + Tetrahydrofolate + Electron-transferring flavoprotein <=> Sarcosine + 5,10-Methylenetetrahydrofolate + Reduced electron-transferring flavoprotein (R01565, EC 1.5.8.4). Catalysed by dimethylglycine dehydrogenase: BN406_02099, BN406_04544.
- 5-Methyltetrahydrofolate <=> Tetrahydrofolate. 5-Methyltetrahydrofolate + L-Homocysteine <=> Tetrahydrofolate + L-Methionine (R00946, EC 2.1.1.13). Catalysed by 5-methyltetrahydrofolate--homocysteine methyltransferase: BN406_01701, BN406_01716, metH (BN406_02836).
- Tetrahydrofolate <=> 5,10-Methylenetetrahydrofolate. [Protein]-S8-aminomethyldihydrolipoyllysine + Tetrahydrofolate <=> Dihydrolipoylprotein + 5,10-Methylenetetrahydrofolate + Ammonia (R04125, EC 2.1.2.10). Catalysed by glycine cleavage system T protein (aminomethyltransferase): gcvT (BN406_01281).
- 5,10-Methylenetetrahydrofolate <=> Dihydrofolate. dUMP + 5,10-Methylenetetrahydrofolate <=> Dihydrofolate + dTMP (R02101, EC 2.1.1.45). Catalysed by thymidylate synthase: thyA (BN406_01950).
- Dihydrofolate <=> Tetrahydrofolate. Tetrahydrofolate + NAD+ <=> Dihydrofolate + NADH + H+ (R00936, EC 1.5.1.3). Catalysed by dihydrofolate reductase: folA (BN406_01948).
- Dihydrofolate <=> Tetrahydrofolate. Tetrahydrofolate + NADP+ <=> Dihydrofolate + NADPH + H+ (R00939, EC 1.5.1.3). Catalysed by dihydrofolate reductase: folA.
- 5,10-Methylenetetrahydrofolate => 5-Methyltetrahydrofolate. 5-Methyltetrahydrofolate + NAD+ <=> 5,10-Methylenetetrahydrofolate + NADH + H+ (R07168, EC 1.5.1.54). Catalysed by methylenetetrahydrofolate reductase (NADH): BN406_01715, metF (BN406_02023).
- 5,10-Methenyltetrahydrofolate => Folinic acid. Folinic acid <=> 5,10-Methenyltetrahydrofolate + H2O (R02300, EC 2.1.2.10). Catalysed by glycine cleavage system T protein (aminomethyltransferase): gcvT.
- Folinic acid => 5,10-Methenyltetrahydrofolate. ATP + Folinic acid + H+ <=> ADP + Orthophosphate + 5,10-Methenyltetrahydrofolate (R02301, EC 6.3.3.2). Catalysed by 5-formyltetrahydrofolate cyclo-ligase: BN406_02615, BN406_03210.
- 5,10-Methenyltetrahydrofolate => Tetrahydrofolate. 5'-Phosphoribosylglycinamide + 5,10-Methenyltetrahydrofolate + H2O <=> 5'-Phosphoribosyl-N-formylglycinamide + Tetrahydrofolate (R04326, EC 2.1.2.2). Catalysed by phosphoribosylglycinamide formyltransferase 1: purN (BN406_00917).
- 10-Formyltetrahydrofolate => Tetrahydrofolate. 10-Formyltetrahydrofolate + H2O <=> Formate + Tetrahydrofolate (R00944, EC 3.5.1.10). Catalysed by formyltetrahydrofolate deformylase: purU1 (BN406_02793), purU3 (BN406_03232).
- 10-Formyltetrahydrofolate <=> Tetrahydrofolate. 10-Formyltetrahydrofolate + 5'-Phosphoribosylglycinamide <=> Tetrahydrofolate + 5'-Phosphoribosyl-N-formylglycinamide (R04325, EC 2.1.2.2). Catalysed by phosphoribosylglycinamide formyltransferase 1: purN.
- 10-Formyltetrahydrofolate <=> Tetrahydrofolate. 10-Formyltetrahydrofolate + 1-(5'-Phosphoribosyl)-5-amino-4-imidazolecarboxamide <=> Tetrahydrofolate + 1-(5'-Phosphoribosyl)-5-formamido-4-imidazolecarboxamide (R04560, EC 2.1.2.3). Catalysed by phosphoribosylaminoimidazolecarboxamide formyltransferase / IMP cyclohydrolase: purH (BN406_03117).
- Folate => Tetrahydrofolate. Tetrahydrofolate + 2 NAD+ <=> Folate + 2 NADH + 2 H+ (R00937, EC 1.5.1.3). Catalysed by dihydrofolate reductase: folA.
- Folate => Tetrahydrofolate. Tetrahydrofolate + 2 NADP+ <=> Folate + 2 NADPH + 2 H+ (R00940, EC 1.5.1.3). Catalysed by dihydrofolate reductase: folA.
- Folate <=> Dihydrofolate. Dihydrofolate + NAD+ <=> Folate + NADH + H+ (R02235, EC 1.5.1.3). Catalysed by dihydrofolate reductase: folA.
- Folate <=> Dihydrofolate. Dihydrofolate + NADP+ <=> Folate + NADPH + H+ (R02236, EC 1.5.1.3). Catalysed by dihydrofolate reductase: folA.

Other genes on the map
- gcvP (BN406_01279): glycine dehydrogenase [K00281; EC 1.4.4.2]
- lpdA (BN406_01183): Dihydrolipoyl dehydrogenase [K00382; EC 1.8.1.4]
- lpdV (BN406_02792): Dihydrolipoyl dehydrogenase [K00382; EC 1.8.1.4]
- LPD2 (BN406_02904): Dihydrolipoyl dehydrogenase 2, mitochondrial [K00382; EC 1.8.1.4]
- lpdA (BN406_06654): Dihydrolipoyl dehydrogenase [K00382; EC 1.8.1.4]
- gcvH (BN406_01280): glycine cleavage system protein H [K02437]

Modules complete in this genome
- Tetrahydrofolate biosynthesis, GTP => THF (M00126)
- C1-unit interconversion, prokaryotes (M00140)
- Betaine biosynthesis, choline => betaine (M00555)
- Glycine cleavage system (M00621)
